One subsystem of 31973.0 (lanl/friendlyNets), a genome-scale metabolic model of Eggerthia catenaformis: 3 reactions and 1 gene.
The model file names no subsystems; reactions are grouped by the subsystem or pathway that their identifiers have in BiGG, VMH, KEGG or MetaCyc, so a group may be only a fragment of its pathway.

1. rxn46365_c0, EC 6.3.2.29
   [L-4-(L-arginin-2-N-yl)aspartate]3 + ATP + L-Aspartate <=> cyanophycin primer-L-aspartate + ADP + Phosphate + H+  (cytosol)
   Genes: WP_202971455.1

2. rxn46344_c0, EC 6.3.2.30
   ATP + L-Arginine + cyanophycin primer-L-aspartate <=> ADP + Phosphate + [L-4-(L-arginin-2-N-yl)aspartic acid]n  (cytosol)
   Genes: WP_202971455.1

3. CphA (ambiguous), EC 6.3.2.29
   [L-4-(L-arginin-2-N-yl)aspartic acid]n + ATP + L-Aspartate <=> Cyanophycin-aspartate + ADP + Phosphate  (cytosol)
   Genes: WP_202971455.1

Subsystem: cyanophycin metabolism